Cardiolipin Biosynthesis CL(i-16:0/a-17:0/i-17:0/i-24:0) (PW375096)

Organism: Homo sapiens
Category: Metabolic

Description:
Cardiolipin (CL) is an important component of the inner mitochondrial membrane where it constitutes about 20% of the total lipid composition. It is essential for the optimal function of numerous enzymes that are involved in mitochondrial energy metabolism (Wikipedia). Cardiolipin biosynthesis occurs mainly in the mitochondria, but there also exists an alternative synthesis route for CDP-diacylglycerol that takes place in the endoplasmic reticulum. This second route may supplement this pathway. All membrane-localized enzymes are coloured dark green in the image. First, dihydroxyacetone phosphate (or glycerone phosphate) from glycolysis is used by the cytosolic enzyme glycerol-3-phosphate dehydrogenase [NAD(+)] to synthesize sn-glycerol 3-phosphate. Second, the mitochondrial outer membrane enzyme glycerol-3-phosphate acyltransferase esterifies an acyl-group to the sn-1 position of sn-glycerol 3-phosphate to form 1-acyl-sn-glycerol 3-phosphate (lysophosphatidic acid or LPA). Third, the enzyme 1-acyl-sn-glycerol-3-phosphate acyltransferase converts LPA into phosphatidic acid (PA or 1,2-diacyl-sn-glycerol 3-phosphate) by esterifying an acyl-group to the sn-2 position of the glycerol backbone. PA is then transferred to the inner mitochondrial membrane to continue cardiolipin synthesis. Fourth, magnesium-dependent phosphatidate cytidylyltransferase catalyzes the conversion of PA into CDP-diacylglycerol. Fifth, CDP-diacylglycerol--glycerol-3-phosphate 3-phosphatidyltransferase synthesizes phosphatidylglycerophosphate (PGP). Sixth, phosphatidylglycerophosphatase and protein-tyrosine phosphatase dephosphorylates PGP to form phosphatidylglycerol (PG). Last, cardiolipin synthase catalyzes the synthesis of cardiolipin by transferring a phosphatidyl group from a second CDP-diacylglycerol to PG. It requires a divalent metal cation cofactor.

Reactions among these elements:
1. Dihydroxyacetone phosphate + NADH => Glycerol 3-phosphate + NAD; enzyme: Glycerol-3-phosphate dehydrogenase [NAD(+)], cytoplasmic (GPD1)

Proteins:
Glycerol-3-phosphate dehydrogenase [NAD(+)], cytoplasmic (GPD1, P21695); 1-Acyl-sn-glycerol-3-phosphate acyltransferase epsilon (AGPAT5, Q9NUQ2); Phosphatidate cytidylyltransferase 2 (CDS2, O95674); CDP-diacylglycerol--glycerol-3-phosphate 3-phosphatidyltransferase, mitochondrial (PGS1, Q32NB8); Phosphatidylglycerophosphatase and protein-tyrosine phosphatase 1 (PTPMT1, Q8WUK0); Cardiolipin synthase (CRLS1, Q9UJA2); Glycerol-3-phosphate acyltransferase

Genes in the diagram:
GPAM

Metabolites:
Anteisoheptadecanoyl-CoA; CDP-DG(i-16:0/a-17:0); CDP-DG(i-17:0/i-24:0); Coenzyme A; Cytidine monophosphate; Cytidine triphosphate; Dihydroxyacetone phosphate; Glycerol 3-phosphate; Hydrogen Ion; Isohexadecanoyl-CoA; NAD; NADH; PG(16:0/16:0); Phosphate; Pyrophosphate; Water

References:
PMID 16678169, PMID 21173190, PMID 22409430, PMID 18238778